THRBIOSYN-GS in an organism or community that the file does not name
Subsystem of GCA_010120595.1 (dienerlab/2026_strain_course), a genome-scale metabolic model of an organism or community that the file does not name. It holds 7 reactions and 5 genes.

reaction | equation | compartment | EC | gene rule | PMID
rxn00337_c0: ATP:L-aspartate 4-phosphotransferase | ATP + L-Aspartate <=> ADP + 4-Phospho-L-aspartate | cytosol | 2.7.2.4 | CP038020_1_842 | -
rxn01643_c0: L-Aspartate-4-semialdehyde:NADP+ oxidoreductase (phosphorylating) | Phosphate + NADP + L-Aspartate4-semialdehyde <=> H+ + NADPH + 4-Phospho-L-aspartate | cytosol | 1.2.1.11 | CP038020_1_1842 | -
rxn01301_c0: L-Homoserine:NAD+ oxidoreductase | H+ + NADH + L-Aspartate4-semialdehyde => NAD + L-Homoserine | cytosol | 1.1.1.3 | CP038020_1_949 | -
rxn01300_c0: ATP:L-homoserine O-phosphotransferase | ATP + L-Homoserine => H+ + ADP + O-Phospho-L-homoserine | cytosol | 2.7.1.39 | CP038020_1_950 | -
rxn01069_c0: O-phospho-L-homoserine phosphate-lyase (adding water;L-threonine-forming) | H2O + O-Phospho-L-homoserine <=> Phosphate + L-Threonine | cytosol | 4.2.3.1 | CP038020_1_249 | -
rxn01302_c0: L-Homoserine:NADP+ oxidoreductase | H+ + NADPH + L-Aspartate4-semialdehyde => NADP + L-Homoserine | cytosol | 1.1.1.3 | CP038020_1_949 | -
rxn03446_c0: O-Phospho-4-hydroxy-L-threonine phospho-lyase (adding water) | H2O + 4-(Phosphonooxy)-threonine <=> Phosphate + 4-Hydroxy-L-threonine | cytosol | 4.2.3.1 | CP038020_1_249 | -

Genes: CP038020_1_842, CP038020_1_249, CP038020_1_950, CP038020_1_949, CP038020_1_1842